De Novo Triacylglycerol Biosynthesis TG(15:0/20:4(8Z,11Z,14Z,17Z)/22:1(13Z)) (SMP0089071, PW090090)

Organism: Rattus norvegicus
Category: Metabolic

Reactions and transport:
1. NADH + Dihydroxyacetone phosphate + Hydrogen Ion => NAD + Glycerol 3-phosphate; enzyme: Glycerol-3-phosphate dehydrogenase [NAD(+)], cytoplasmic (Gpd1l)
2. Pentadecanoyl-CoA + Glycerol 3-phosphate => Coenzyme A + LPA(15:0/0:0); enzyme: Glycerol-3-phosphate acyltransferase 2, mitochondrial (Gpat2)
3. Transport: LPA(15:0/0:0) [Mitochondrial Outer Membrane] => LPA(15:0/0:0) [Endoplasmic Reticulum Membrane]
4. LPA(15:0/0:0) + Eicosatetraenoyl-CoA => Coenzyme A + PA(15:0/20:4(8Z,11Z,14Z,17Z)); enzyme: 1-acylglycerol-3-phosphate O-acyltransferase 1
5. Water + PA(15:0/20:4(8Z,11Z,14Z,17Z)) => DG(15:0/20:4(8Z,11Z,14Z,17Z)/0:0) + Phosphate; enzyme: Lipin 2
6. DG(15:0/20:4(8Z,11Z,14Z,17Z)/0:0) + Erucoyl-CoA => Coenzyme A + TG(15:0/20:4(8Z,11Z,14Z,17Z)/22:1(13Z)); enzyme: Diacylglycerol O-acyltransferase (Dgat1)

Linked pathways:
Glycolysis via Dihydroxyacetone phosphate

Proteins:
Glycerol-3-phosphate dehydrogenase [NAD(+)] (Gpd1l, D3ZAP9); Glycerol-3-phosphate acyltransferase 2, mitochondrial (Gpat2, D3ZI76); 1-acylglycerol-3-phosphate O-acyltransferase 1; Lipin 2; Diacylglycerol O-acyltransferase 1 (Dgat1, Q9ERM3)

Metabolites:
Coenzyme A; DG(15:0/20:4(8Z,11Z,14Z,17Z)/0:0); Dihydroxyacetone phosphate; Eicosatetraenoyl-CoA; Erucoyl-CoA; Glycerol 3-phosphate; Hydrogen Ion; LPA(15:0/0:0); NAD; NADH; PA(15:0/20:4(8Z,11Z,14Z,17Z)); Pentadecanoyl-CoA; Phosphate; TG(15:0/20:4(8Z,11Z,14Z,17Z)/22:1(13Z)); Water

Description:
A triglyceride (TG, triacylglycerol, TAG, or triacylglyceride) is an ester derived from glycerol and three fatty acids. Triglycerides are the main constituents of body fat in humans and other animals, as well as vegetable fat. They are also present in the blood to enable the bidirectional transference of adipose fat and blood glucose from the liver, and are a major component of human skin oils (Wikipedia). De novo biosynthesis of triglycerides is also known as the phosphatidic acid pathway, and it is mainly associated with the liver and adipose tissue. All membrane-localized enzymes are coloured dark green in the image. First, dihydroxyacetone phosphate (or glycerone phosphate) from glycolysis is used by the cytosolic enzyme glycerol-3-phosphate dehydrogenase [NAD(+)] to synthesize sn-glycerol 3-phosphate. Second, the mitochondrial outer membrane enzyme glycerol-3-phosphate acyltransferase esterifies an acyl-group to the sn-1 position of sn-glycerol 3-phosphate to form 1-acyl-sn-glycerol 3-phosphate (lysophosphatidic acid or LPA). The next three steps are localized to the endoplasmic reticulum membrane. The enzyme 1-acyl-sn-glycerol-3-phosphate acyltransferase converts LPA into phosphatidic acid (1,2-diacyl-sn-glycerol 3-phosphate) by esterifying an acyl-group to the sn-2 position of the glycerol backbone. Next, magnesium-dependent phosphatidate phosphatase catalyzes the conversion of phosphatidic acid into diacylglycerol. Last, the enzyme diacylglycerol O-acyltransferase synthesizes triacylglycerol from diacylglycerol and a fatty acyl-CoA.